Zm_model_april_27_anaerobic_GF_2026 (nnguyen3/Zmobilis-OptKnock): Cofactor and Prosthetic Group Biosynthesis
Organism: Zymomonas mobilis subsp. mobilis ZM4 = ATCC 31821
185 reactions and 160 genes.

1. 3,4-Dihydroxy-2-butanone-4-phosphate synthase, EC 4.1.99.12
   D-Ribulose 5-phosphate => H+ + 3,4-dihydroxy-2-butanone 4-phosphate + Formate  (cytosol)
   Genes: ZMO1_ZMO0474

2. Riboflavin synthase, EC 2.5.1.78, 2.5.1.9
   4-(1-D-Ribitylamino)-5-aminouracil + 3,4-dihydroxy-2-butanone 4-phosphate => 6,7-Dimethyl-8-(1-D-ribityl)lumazine + Phosphate + 2 H2O  (cytosol)
   Genes: ZMO1_ZMO0473 or ZMO1_ZMO0475

3. Riboflavin synthase, EC 2.5.1.9
   2 6,7-Dimethyl-8-(1-D-ribityl)lumazine => 4-(1-D-Ribitylamino)-5-aminouracil + Riboflavin  (cytosol)
   Genes: ZMO1_ZMO0473

4. Riboflavin kinase, EC 2.7.1.26
   ATP + Riboflavin => H+ + ADP + FMN  (cytosol)
   Genes: ZMO1_ZMO0322

5. Acid phosphatase (FMN), EC 3.1.3.102, 3.1.3.2
   H2O + FMN => Phosphate + Riboflavin  (cytosol)
   Genes: ZMO1_ZMO0985

6. Flavin reductase, EC 1.5.1.30, 1.5.1.41
   H+ + Riboflavin + NADPH => NADP+ + Reduced riboflavin  (cytosol)
   Genes: ZMO1_ZMO0009 and ZMO1_ZMO0008

7. FMN adenylyltransferase, EC 2.7.7.2
   H+ + ATP + FMN => Diphosphate + FAD  (cytosol)
   Genes: ZMO1_ZMO0322

8. FMN reductase, EC 1.5.1.-, 1.5.1.38, 1.5.1.39
   H+ + FMN + NADPH => NADP+ + Reduced FMN  (cytosol)
   Genes: ZMO1_ZMO0009 and ZMO1_ZMO0008

9. FMN reductase, EC 1.5.1.-, 1.5.1.36, 1.5.1.39
   H+ + FMN + NADH => NAD+ + Reduced FMN  (cytosol)
   Genes: ZMO1_ZMO1753

10. Glutathione oxidoreductase, EC 1.8.1.7
   H+ + NADPH + Oxidized glutathione <=> 2 Reduced glutathione + NADP+  (cytosol)
   Genes: ZMO1_ZMO1211

11. Formaldehyde glutathione ligase (spontaneous), EC 4.4.1.22
   Reduced glutathione + Formaldehyde <=> Hydroxymethylglutathione  (cytosol)

12. Formaldehyde dehydrogenase, EC 1.1.1, 1.1.1.284
   NAD+ + Hydroxymethylglutathione <=> H+ + S-Formylglutathione + NADH  (cytosol)
   Genes: ZMO1_ZMO1236 or ZMO1_ZMO1722 or ZMO1_ZMOp33x

13. S-Formylglutathione hydralase, EC 3.1.2.12
   H2O + S-Formylglutathione => H+ + Reduced glutathione + Formate  (cytosol)
   Genes: ZMO1_ZMO1408

14. NAD diphosphatase, EC 3.6.1.22, 3.6.1.9
   NAD+ + H2O => 2 H+ + NMN + AMP  (cytosol)
   Genes: ZMO1_ZMO1604 or ZMO1_ZMO0938

15. Nicotinamide-nucleotide adenylyltransferase, EC 2.7.7.1, 2.7.7.18
   H+ + ATP + NMN => NAD+ + Diphosphate  (cytosol)
   Genes: ZMO1_ZMO1662

16. Nicotinamide-nucleotide amidase, EC 3.5.1.42
   H2O + NMN => Ammonium + Nicotinate D-ribonucleotide  (cytosol)
   Genes: ZMO1_ZMO1130

17. Hydroxymethylpyrimidine kinase (ATP), EC 2.7.1.49
   ATP + 4-Amino-5-hydroxymethyl-2-methylpyrimidine => H+ + 4-Amino-2-methyl-5-phosphomethylpyrimidine + ADP  (cytosol)
   Genes: ZMO1_ZMO1003 or ZMO1_ZMO0105 or ZMO1_ZMO0543

18. Phosphomethylpyrimidine kinase, EC 2.7.4.7
   4-Amino-2-methyl-5-phosphomethylpyrimidine + ATP => ADP + 2-Methyl-4-amino-5-hydroxymethylpyrimidine diphosphate  (cytosol)
   Genes: ZMO1_ZMO1003 or ZMO1_ZMO0332 or ZMO1_ZMO1425

19. Thiamine-phosphate diphosphorylase, EC 2.5.1.3
   H+ + 2-Methyl-4-amino-5-hydroxymethylpyrimidine diphosphate + 4-Methyl-5-(2-phosphoethyl)-thiazole => Diphosphate + Thiamin monophosphate  (cytosol)
   Genes: ZMO1_ZMO0332 or ZMO1_ZMO1425

20. Thiamine-phosphate kinase, EC 2.7.4.16
   ATP + Thiamin monophosphate => Thiamine diphosphate + ADP  (cytosol)
   Genes: ZMO1_ZMO1553 or ZMO1_ZMO0709

21. NAD kinase, EC 2.7.1.23
   NAD+ + ATP => H+ + ADP + NADP+  (cytosol)
   Genes: ZMO1_ZMO1329

22. Isochorismate synthase, EC 5.4.4.2
   Chorismate <=> Isochorismate  (cytosol)
   Genes: ZMO1_ZMO0113 and ZMO1_ZMO0468

23. Isochorismatase, EC 3.3.2.1
   Isochorismate + H2O => Pyruvate + 2,3-Dihydro-2,3-dihydroxybenzoate  (cytosol)

24. 2,3-dihydro-2,3-dihydroxybenzoate dehydrogenase, EC 1.3.1.28
   NAD+ + 2,3-Dihydro-2,3-dihydroxybenzoate <=> H+ + 2,3-Dihydroxybenzoate + NADH  (cytosol)
   Genes: ZMO1_ZMO0090 or ZMO1_ZMO0169 or ZMO1_ZMO0309 or ZMO1_ZMO0318 or ZMO1_ZMO0341 or ZMO1_ZMO0797 or ZMO1_ZMO1222 or ZMO1_ZMO1372 or ZMO1_ZMO1576 or ZMO1_ZMO1578 or ZMO1_ZMO1946 or ZMO1_ZMOp33x or ZMO1_ZMOp39x

25. 2,3-dihydroxybenzoate adenylate synthase, EC 2.7.7.58
   H+ + 2,3-Dihydroxybenzoate + ATP => (2,3-Dihydroxybenzoyl)adenylate + Diphosphate  (cytosol)
   Genes: ZMO1_ZMO0704

26. Enterochelin synthase
   3 (2,3-Dihydroxybenzoyl)adenylate + 3 L-seryl-AMP => 9 H+ + 6 AMP + Enterochelin  (cytosol)

27. 1-deoxy-D-xylulose 5-phosphate synthase, EC 2.2.1.7
   H+ + Glyceraldehyde 3-phosphate + Pyruvate => 1-deoxy-D-xylulose 5-phosphate + CO2  (cytosol)
   Genes: ZMO1_ZMO1234 or ZMO1_ZMO1598

28. 1-deoxy-D-xylulose reductoisomerase, EC 1.1.1.267
   H+ + 1-deoxy-D-xylulose 5-phosphate + NADPH => 2-C-methyl-D-erythritol 4-phosphate + NADP+  (cytosol)
   Genes: ZMO1_ZMO1150

29. 2-C-methyl-D-erythritol 4-phosphate cytidylyltransferase, EC 2.7.7.60
   H+ + CTP + 2-C-methyl-D-erythritol 4-phosphate => 4-(cytidine 5'-diphospho)-2-C-methyl-D-erythritol + Diphosphate  (cytosol)
   Genes: ZMO1_ZMO0353 or ZMO1_ZMO1128

30. 4-(cytidine 5'-diphospho)-2-C-methyl-D-erythritol kinase, EC 2.7.1.148
   4-(cytidine 5'-diphospho)-2-C-methyl-D-erythritol + ATP => H+ + 2-phospho-4-(cytidine 5'-diphospho)-2-C-methyl-D-erythritol + ADP  (cytosol)
   Genes: ZMO1_ZMO1182

31. 2-C-methyl-D-erythritol 2,4-cyclodiphosphate synthase, EC 4.6.1.12
   2-phospho-4-(cytidine 5'-diphospho)-2-C-methyl-D-erythritol => 2-C-methyl-D-erythritol 2,4-cyclodiphosphate + CMP  (cytosol)
   Genes: ZMO1_ZMO0353 or ZMO1_ZMO1128

32. 2C-methyl-D-erythritol 2,4 cyclodiphosphate dehydratase
   2 Flavodoxin reduced + H+ + 2-C-methyl-D-erythritol 2,4-cyclodiphosphate => H2O + 2 Flavodoxin semi oxidized + 1-hydroxy-2-methyl-2-(E)-butenyl 4-diphosphate  (cytosol)
   Genes: ZMO1_ZMO0220

33. 1-hydroxy-2-methyl-2-(E)-butenyl 4-diphosphate reductase (dmpp), EC 1.17.1.2
   H+ + 1-hydroxy-2-methyl-2-(E)-butenyl 4-diphosphate + NADH => NAD+ + H2O + Dimethylallyl diphosphate  (cytosol)
   Genes: ZMO1_ZMO0875

34. Dimethylallyltranstransferase, EC 2.5.1.1
   Isopentenyl diphosphate + Dimethylallyl diphosphate => Geranyl diphosphate + Diphosphate  (cytosol)
   Genes: ZMO1_ZMO0564 or ZMO1_ZMO0855

35. Geranyltranstransferase, EC 2.5.1.10
   Geranyl diphosphate + Isopentenyl diphosphate => Diphosphate + Farnesyl diphosphate  (cytosol)
   Genes: ZMO1_ZMO0564 or ZMO1_ZMO0855

36. Undecaprenyl diphosphate synthase, EC 2.5.1, 2.5.1.31, 2.5.1.
   Farnesyl diphosphate + 8 Isopentenyl diphosphate => 8 Diphosphate + Undecaprenyl diphosphate  (cytosol)
   Genes: ZMO1_ZMO1152

37. Heme O synthase, EC 2.5.1.-
   Farnesyl diphosphate + H2O + Protoheme => Diphosphate + Heme O  (cytosol)
   Genes: ZMO1_ZMO1419

38. Octaprenyl pyrophosphate synthase, EC 2.5.1.90
   Farnesyl diphosphate + 5 Isopentenyl diphosphate => All-trans-Octaprenyl diphosphate + 5 Diphosphate  (cytosol)
   Genes: ZMO1_ZMO0564 or ZMO1_ZMO0855

39. Hydroxybenzoate octaprenyltransferase, EC 2.5.1.39
   4-Hydroxybenzoate + All-trans-Octaprenyl diphosphate => Diphosphate + 3-Octaprenyl-4-hydroxybenzoate  (cytosol)
   Genes: ZMO1_ZMO1419

40. 1,4-dihydroxy-2-naphthoate octaprenyltransferase, EC 2.5.1.74
   H+ + 1,4-Dihydroxy-2-naphthoate + All-trans-Octaprenyl diphosphate => Diphosphate + 2-Demethylmenaquinol 8 + CO2  (cytosol)

41. S-adenosylmethione:2-demthylmenaquinole methyltransferase (menaquinone 8), EC 2.1.1.163
   S-Adenosyl-L-methionine + 2-Demethylmenaquinol 8 => H+ + S-Adenosyl-L-homocysteine + Menaquinol 8  (cytosol)
   Genes: ZMO1_ZMO1188

42. Isopentenyl-diphosphate D-isomerase, EC 5.3.3.2
   Isopentenyl diphosphate <=> Dimethylallyl diphosphate  (cytosol)

43. 1-hydroxy-2-methyl-2-(E)-butenyl 4-diphosphate reductase (ipdp), EC 1.17.1.2
   H+ + 1-hydroxy-2-methyl-2-(E)-butenyl 4-diphosphate + NADH => NAD+ + H2O + Isopentenyl diphosphate  (cytosol)
   Genes: ZMO1_ZMO0875

44. Pyridoxine 5'-phosphate synthase
   NAD+ + O-Phospho-4-hydroxy-L-threonine + 1-deoxy-D-xylulose 5-phosphate => H+ + Phosphate + Pyridoxine 5'-phosphate + 2 H2O + NADH + CO2  (cytosol)
   Genes: ZMO1_ZMO1708 and ZMO1_ZMO1313

45. Pyridoxine 5'-phosphate oxidase, EC 1.4.3.5
   O2 + Pyridoxine 5'-phosphate => Pyridoxal 5'-phosphate + Hydrogen peroxide  (cytosol)
   Genes: ZMO1_ZMO0851

46. Alanine transaminase
   Pyridoxal 5'-phosphate + L-Alanine => Pyridoxamine 5'-phosphate + Pyruvate  (cytosol)
   Genes: ZMO1_ZMO1347

47. Pyridoxamine 5'-phosphate oxidase, EC 1.4.3.5
   O2 + Pyridoxamine 5'-phosphate + H2O => Pyridoxal 5'-phosphate + Ammonium + Hydrogen peroxide  (cytosol)
   Genes: ZMO1_ZMO0851

48. D-alanine transaminase
   Pyridoxal 5'-phosphate + D-Alanine => Pyridoxamine 5'-phosphate + Pyruvate  (cytosol)
   Genes: ZMO1_ZMO1347 or ZMO1_ZMO1201

49. Hypothetical enyme, EC 3.1.3.74
   Pyridoxamine 5'-phosphate + H2O => Pyridoxamine + Phosphate  (cytosol)

50. Pyridoxal 5-phosphate phosphatase, EC 3.1.3.74
   Pyridoxal 5'-phosphate + H2O => Phosphate + Pyridoxal  (cytosol)
   Genes: ZMO1_ZMO100

51. Pyridoxal kinase, EC 2.7.1.35
   ATP + Pyridoxal => Pyridoxal 5'-phosphate + H+ + ADP  (cytosol)
   Genes: ZMO1_ZMO1600

52. Pyridoxine 5'-phosphate oxidase (anaerboic
   NAD+ + Pyridoxine 5'-phosphate => Pyridoxal 5'-phosphate + H+ + NADH  (cytosol)

53. Thiazole phosphate synthesis
   IscS with bound sulfur + H+ + 1-deoxy-D-xylulose 5-phosphate + ATP + Dehydroglycine + NADPH => Diphosphate + NADP+ + 2 H2O + 4-Methyl-5-(2-phosphoethyl)-thiazole + AMP + IscS sulfur acceptor protein + CO2  (cytosol)
   Genes: (ZMO1_ZMO1192 and ZMO1_ZMO1022) or (ZMO1_ZMO1192 and ZMO1_ZMO1834)

54. ISC Cysteine desulfuration
   L-Cysteine + IscS sulfur acceptor protein => IscS with bound sulfur + L-Alanine  (cytosol)
   Genes: ZMO1_ZMO0180 and ZMO1_ZMO1851

55. 8-amino-7-oxononanoate synthase, EC 2.3.1.47
   Pimeloyl-[acyl-carrier protein] + L-Alanine => 8-Amino-7-oxononanoate + CO2 + Acyl carrier protein  (cytosol)
   Genes: ZMO1_ZMO1198 or ZMO1_ZMO1270 or ZMO1_ZMO1917

56. Adenosylmethionine-8-amino-7-oxononanoate transaminase, EC 2.6.1.62
   S-Adenosyl-L-methionine + 8-Amino-7-oxononanoate <=> 7,8-Diaminononanoate + S-Adenosyl-4-methylthio-2-oxobutanoate  (cytosol)
   Genes: ZMO1_ZMO0408 or ZMO1_ZMO1382 or ZMO1_ZMO1918

57. Dethiobiotin synthase, EC 6.3.3.3
   ATP + 7,8-Diaminononanoate + CO2 => 3 H+ + ADP + Phosphate + Dethiobiotin  (cytosol)
   Genes: ZMO1_ZMO1915

58. Biotin synthase
   S-Adenosyl-L-methionine + [2Fe-2S] iron-sulfur cluster + Dethiobiotin => H+ + L-Methionine + 5'-Deoxyadenosine + [2Fe-1S] desulfurated iron-sulfur cluster + Biotin  (cytosol)
   Genes: ZMO1_ZMO0094

59. SUF [2Fe-2S] regeneration
   SufSE with bound sulfur + ATP + H2O + [2Fe-1S] desulfurated iron-sulfur cluster + SufBCD scaffold complex => 5 H+ + SufBCD with bound [2Fe-2S] cluster + ADP + Phosphate + SufSE sulfur acceptor complex  (cytosol)
   Genes: ZMO1_ZMO0423 and ZMO1_ZMO0425 and ZMO1_ZMO0426 and ZMO1_ZMO1067 and ZMO1_ZMO0427

60. SUF [2Fe-2S] Transfer
   4 H+ + SufBCD with bound [2Fe-2S] cluster => SufBCD scaffold complex + [2Fe-2S] iron-sulfur cluster  (cytosol)
   Genes: ZMO1_ZMO0429 and ZMO1_ZMO0423 and ZMO1_ZMO0425 and ZMO1_ZMO0426

61. SUF [2Fe-2S] Synthesis
   FADH2 + 2 SufSE with bound sulfur + ATP + 2 Fe2+ + H2O + SufBCD scaffold complex => 7 H+ + SufBCD with bound [2Fe-2S] cluster + ADP + Phosphate + 2 SufSE sulfur acceptor complex + FAD  (cytosol)
   Genes: ZMO1_ZMO0423 and ZMO1_ZMO0425 and ZMO1_ZMO0426 and ZMO1_ZMO1067 and ZMO1_ZMO0427

62. SUF [2Fe-2S] Synthesis II
   SufBCD with bound [2Fe-2S] cluster + FADH2 + 2 SufSE with bound sulfur + ATP + 2 Fe2+ + H2O => 7 H+ + ADP + Phosphate + 2 SufSE sulfur acceptor complex + SufBCD with two bound [2Fe-2S] clusters + FAD  (cytosol)
   Genes: ZMO1_ZMO0423 and ZMO1_ZMO0425 and ZMO1_ZMO0426 and ZMO1_ZMO1067 and ZMO1_ZMO0427

63. SUF [4Fe-4S] Reduction
   2 H+ + FADH2 + SufBCD with two bound [2Fe-2S] clusters => SufBCD with bound [4Fe-4S] cluster + FAD  (cytosol)
   Genes: ZMO1_ZMO0423 and ZMO1_ZMO0425 and ZMO1_ZMO0426

64. SUF [4Fe-4S] Transfer
   4 H+ + SufBCD with bound [4Fe-4S] cluster => SufBCD scaffold complex + [4Fe-4S] iron-sulfur cluster  (cytosol)
   Genes: ZMO1_ZMO0423 and ZMO1_ZMO0425 and ZMO1_ZMO0426

65. Lipoate synthase
   Octanoate (protein bound) + H+ + NAD+ + 2 S-Adenosyl-L-methionine + [4Fe-4S] iron-sulfur cluster => 2 L-Methionine + 2 5'-Deoxyadenosine + 2 Fe2+ + Lipoate (protein bound) + [2Fe-2S] iron-sulfur cluster + NADH  (cytosol)
   Genes: ZMO1_ZMO1132

66. 5'-deoxyadenosine nuclosidase
   5'-Deoxyadenosine + H2O => 5'-deoxyribose + Adenine  (cytosol)

67. Ferrochelatase, EC 4.99.1.1
   Protoporphyrin + Fe2+ => 2 H+ + Protoheme  (cytosol)
   Genes: ZMO1_ZMO0303 or ZMO1_ZMO1573

68. Sirohydrochlorin ferrochelatase, EC 4.99.1.4
   Fe2+ + Sirohydrochlorin => 3 H+ + Siroheme  (cytosol)
   Genes: ZMO1_ZMO0006 or ZMO1_ZMO1271

69. ISC [2Fe-2S] Synthesis
   2 IscS with bound sulfur + FADH2 + 2 Fe2+ + IscU scaffold protein => IscU with bound [2Fe-2S] cluster + 6 H+ + 2 IscS sulfur acceptor protein + FAD  (cytosol)
   Genes: (ZMO1_ZMO1833 and ZMO1_ZMO1834) or (ZMO1_ZMO1833 and ZMO1_ZMO1022)

70. ISC [2Fe-2S] Transfer
   IscU with bound [2Fe-2S] cluster + 4 H+ => [2Fe-2S] iron-sulfur cluster + IscU scaffold protein  (cytosol)
   Genes: ZMO1_ZMO1832

71. ISC [2Fe-2S] regeneration
   IscS with bound sulfur + [2Fe-1S] desulfurated iron-sulfur cluster + IscU scaffold protein => IscU with bound [2Fe-2S] cluster + 4 H+ + IscS sulfur acceptor protein  (cytosol)
   Genes: (ZMO1_ZMO1833 and ZMO1_ZMO1834) or (ZMO1_ZMO1833 and ZMO1_ZMO1022)

72. ISC [2Fe-2S] Synthesis II
   IscU with bound [2Fe-2S] cluster + 2 IscS with bound sulfur + FADH2 + 2 Fe2+ => 6 H+ + IscU with two bound [2Fe-2S] clusters + 2 IscS sulfur acceptor protein + FAD  (cytosol)
   Genes: (ZMO1_ZMO1833 and ZMO1_ZMO1834) or (ZMO1_ZMO1833 and ZMO1_ZMO1022)

73. ISC [4Fe-4S] Reduction
   2 H+ + FADH2 + IscU with two bound [2Fe-2S] clusters => IscU with bound [4Fe-4S] cluster + FAD  (cytosol)

74. ISC [4Fe-4S] Transfer
   4 H+ + IscU with bound [4Fe-4S] cluster => IscU scaffold protein + [4Fe-4S] iron-sulfur cluster  (cytosol)
   Genes: ZMO1_ZMO1834

75. SUF Cysteine desulfuration
   L-Cysteine + SufSE sulfur acceptor complex => SufSE with bound sulfur + L-Alanine  (cytosol)
   Genes: ZMO1_ZMO0427 and ZMO1_ZMO1067

76. MoaD sulfuration (nadh, assumed)
   IscS with bound sulfur + MoaD Protein with bound AMP + NADH => NAD+ + MoaD Protein with thiocarboxylate + AMP + IscS sulfur acceptor protein  (cytosol)
   Genes: ZMO1_ZMO1022 or ZMO1_ZMO1834

77. Molybdopterin synthase
   Cyclic pyranopterin monophosphate + Copper + 2 MoaD Protein with thiocarboxylate => 5 H+ + Molybdopterin + 2 MoaD Protein with carboxylate  (cytosol)

78. Molybdopterin synthase sulfurylase
   H+ + ATP + MoaD Protein with carboxylate => MoaD Protein with bound AMP + Diphosphate  (cytosol)

79. Molybdopterin adenylyltransferase, EC 2.7.7.75
   H+ + Molybdopterin + ATP => Adenylated molybdopterin + Diphosphate  (cytosol)
   Genes: ZMO1_ZMO1350

80. Molybdenum cofactor synthase
   2 H+ + Adenylated molybdopterin + Molybdate => Copper + H2O + AMP + Molybdenum cofactor  (cytosol)

81. Molybdopterin guanine dinucleotide synthase
   H+ + GTP + Molybdenum cofactor => Molybdopterin guanine dinucleotide + Diphosphate  (cytosol)
   Genes: ZMO1_ZMO0498

82. Molybdopterin cytidine dinucleotide synthase
   H+ + CTP + Molybdenum cofactor => Diphosphate + Molybdopterin cytosine dinucleotide  (cytosol)

83. 2-succinyl-5-enolpyruvyl-6-hydroxy-3-cyclohexene-1-carboxylate synthase, EC 2.2.1.9
   2-Oxoglutarate + H+ + Isochorismate => 2-succinyl-5-enolpyruvyl-6-hydroxy-3-cyclohexene-1-carboxylate + CO2  (cytosol)

84. 2-succinyl-6-hydroxy-2,4-cyclohexadiene 1-carboxylate synthase, EC 4.2.99.20
   2-succinyl-5-enolpyruvyl-6-hydroxy-3-cyclohexene-1-carboxylate => 2-Succinyl-6-hydroxy-2,4-cyclohexadiene-1-carboxylate + Pyruvate  (cytosol)

85. O-succinylbenzoate-CoA synthase, EC 4.2.1.113
   2-Succinyl-6-hydroxy-2,4-cyclohexadiene-1-carboxylate => O-Succinylbenzoate + H2O  (cytosol)
   Genes: ZMO1_ZMO1228

86. O-succinylbenzoate-CoA ligase, EC 6.2.1.26
   O-Succinylbenzoate + ATP + CoA => O-Succinylbenzoyl-CoA + Diphosphate + AMP  (cytosol)
   Genes: ZMO1_ZMO0704

87. 1,4-dihydroxy-2-napthoyl-CoA synthase
   H+ + O-Succinylbenzoyl-CoA => H2O + 1,4-dihydroxy-2-napthoyl-CoA  (cytosol)

88. 1,4-dihydroxy-2-napthoyl-CoA thioesterase
   H2O + 1,4-dihydroxy-2-napthoyl-CoA => H+ + 1,4-Dihydroxy-2-naphthoate + CoA  (cytosol)
   Genes: ZMO1_ZMO0160 and ZMO1_ZMO0511

89. Glutamyl-tRNA reductase, EC 1.2.1.70
   H+ + L-Glutamyl-tRNA(Glu) + NADPH => L-Glutamate 1-semialdehyde + NADP+ + TRNA (Glu)  (cytosol)

90. Glutamate-1-semialdehyde aminotransferase, EC 5.4.3.8
   L-Glutamate 1-semialdehyde <=> 5-Amino-4-oxopentanoate  (cytosol)
   Genes: ZMO1_ZMO0408 or ZMO1_ZMO1382 or ZMO1_ZMO1918

91. Porphobilinogen synthase, EC 4.2.1.24
   2 5-Amino-4-oxopentanoate => H+ + 2 H2O + Porphobilinogen  (cytosol)
   Genes: ZMO1_ZMO1879

92. Hydroxymethylbilane synthase, EC 2.5.1.61, 4.3.1.8
   H2O + 4 Porphobilinogen => 4 Ammonium + Hydroxymethylbilane  (cytosol)
   Genes: ZMO1_ZMO1903

93. Uroporphyrinogen-III synthase, EC 4.2.1.75
   Hydroxymethylbilane => Uroporphyrinogen III + H2O  (cytosol)
   Genes: ZMO1_ZMO1902

94. Uroporphyrinogen decarboxylase (uroporphyrinogen III), EC 4.1.1.37
   4 H+ + Uroporphyrinogen III => Coproporphyrinogen III + 4 CO2  (cytosol)
   Genes: ZMO1_ZMO1998

95. Coproporphyrinogen oxidase (O2 required), EC 1.3.3.3
   2 H+ + O2 + Coproporphyrinogen III => 2 H2O + Protoporphyrinogen IX + 2 CO2  (cytosol)
   Genes: ZMO1_ZMO0951

96. Protoporphyrinogen oxidase (aerobic), EC 1.3.3.4
   1.5 O2 + Protoporphyrinogen IX => Protoporphyrin + 3 H2O  (cytosol)

97. Protoporphyrinogen oxidase (anaerobic), EC 1.3.3.4
   3 Fumarate + Protoporphyrinogen IX => Protoporphyrin + 3 Succinate  (cytosol)

98. Oxygen Independent coproporphyrinogen-III oxidase, EC 1.3.98.3, 1.3.99.22
   2 S-Adenosyl-L-methionine + Coproporphyrinogen III => 2 L-Methionine + 2 5'-Deoxyadenosine + Protoporphyrinogen IX + 2 CO2  (cytosol)
   Genes: ZMO1_ZMO0012 or ZMO1_ZMO1364

99. Uroporphyrinogen methyltransferase, EC 2.1.1.107
   2 S-Adenosyl-L-methionine + Uroporphyrinogen III => H+ + Dihydrosirohydrochlorin + 2 S-Adenosyl-L-homocysteine  (cytosol)
   Genes: ZMO1_ZMO0006 or ZMO1_ZMO1271

100. Sirohydrochlorin dehydrogenase (NAD), EC 1.3.1.76
   NAD+ + Dihydrosirohydrochlorin => H+ + Sirohydrochlorin + NADH  (cytosol)
   Genes: ZMO1_ZMO0006 or ZMO1_ZMO1271

101. Isochorismate synthase, EC 5.4.4.2
   Chorismate => Isochorismate  (cytosol)
   Genes: ZMO1_ZMO0113 and ZMO1_ZMO0468

102. GTP cyclohydrolase II (25drapp), EC 3.5.4.25
   3 H2O + GTP => 2 H+ + Diphosphate + Formate + 2,5-Diamino-6-(ribosylamino)-4-(3H)-pyrimidinone 5'-phosphate  (cytosol)
   Genes: ZMO1_ZMO1698

103. Diaminohydroxyphosphoribosylaminopryrimidine deaminase (25drapp), EC 3.5.4.26
   H+ + H2O + 2,5-Diamino-6-(ribosylamino)-4-(3H)-pyrimidinone 5'-phosphate => 5-Amino-6-(5'-phosphoribosylamino)uracil + Ammonium  (cytosol)
   Genes: ZMO1_ZMO0476

104. 5-amino-6-(5-phosphoribosylamino)uracil reductase, EC 1.1.1.193
   H+ + 5-Amino-6-(5'-phosphoribosylamino)uracil + NADPH => NADP+ + 5-Amino-6-(5'-phosphoribitylamino)uracil  (cytosol)
   Genes: ZMO1_ZMO0476

105. Pyrimidine phosphatase, EC 3.1.3.-, 3.1.3.104
   H2O + 5-Amino-6-(5'-phosphoribitylamino)uracil => Phosphate + 4-(1-D-Ribitylamino)-5-aminouracil  (cytosol)

106. 4-amino-4-deoxychorismate synthase, EC 2.6.1.85
   Chorismate + L-Glutamine => L-Glutamate + 4-amino-4-deoxychorismate  (cytosol)
   Genes: ZMO1_ZMO0113 and ZMO1_ZMO0468

107. 4-aminobenzoate synthase, EC 4.1.3.38
   4-amino-4-deoxychorismate => H+ + Pyruvate + 4-Aminobenzoate  (cytosol)
   Genes: ZMO1_ZMO0115

108. Dihydropteroate synthase, EC 2.5.1.15
   6-hydroxymethyl-dihydropterin pyrophosphate + 4-Aminobenzoate => Diphosphate + Dihydropteroate  (cytosol)
   Genes: ZMO1_ZMO1006

109. Dihydrofolate synthase, EC 6.3.2.12, 6.3.2.17
   ATP + L-Glutamate + Dihydropteroate => H+ + ADP + Phosphate + 7,8-Dihydrofolate  (cytosol)
   Genes: ZMO1_ZMO0582

110. Dihydrofolate reductase, EC 1.5.1.3
   H+ + NADPH + 7,8-Dihydrofolate <=> 5,6,7,8-Tetrahydrofolate + NADP+  (cytosol)
   Genes: ZMO1_ZMO0321

111. P-aminobenzoyl-glutamate hydrolase
   H2O + 4-aminobenzoyl-glutamate <=> L-Glutamate + 4-Aminobenzoate  (cytosol)
   Genes: ZMO1_ZMO0312 and ZMO1_ZMO0312

112. O-Phospho-4-hydroxy-L-threonine:2-oxoglutarate aminotransferase, EC 2.6.1.52
   2-Oxo-3-hydroxy-4-phosphobutanoate + L-Glutamate <=> 2-Oxoglutarate + O-Phospho-4-hydroxy-L-threonine  (cytosol)
   Genes: ZMO1_ZMO1684 or ZMO1_ZMOp33x012

113. Gamma-glutamylcysteine synthetase, EC 6.3.2.2
   L-Cysteine + ATP + L-Glutamate => H+ + ADP + Phosphate + Gamma-L-Glutamyl-L-cysteine  (cytosol)
   Genes: ZMO1_ZMO1556

114. Glutathione synthetase, EC 6.3.2.3
   ATP + Glycine + Gamma-L-Glutamyl-L-cysteine => H+ + Reduced glutathione + ADP + Phosphate  (cytosol)
   Genes: ZMO1_ZMO1913

115. Alpha-ribazole 5-phosphate phosphatase, EC 3.1.3.73
   N1-(5-Phospho-alpha-D-ribosyl)-5,6-dimethylbenzimidazole + H2O => Phosphate + N1-(alpha-D-ribosyl)-5,6-dimethylbenzimidazole  (cytosol)
   Genes: ZMO1_ZMO1240

116. FAD reductase, EC 1.5.1.36, 1.5.1.37, 1.5.1.45
   H+ + NADH + FAD => FADH2 + NAD+  (cytosol)
   Genes: ZMO1_ZMO1812 and ZMO1_ZMO1813 and ZMO1_ZMO1885

117. GTP diphosphokinase, EC 2.7.6.5
   ATP + GTP => H+ + Guanosine 3'-diphosphate 5'-triphosphate + AMP  (cytosol)
   Genes: ZMO1_ZMO0086

118. Guanosine-5'-triphosphate,3'-diphosphate diphosphatase, EC 3.6.1.11, 3.6.1.40
   Guanosine 3'-diphosphate 5'-triphosphate + H2O => H+ + Phosphate + Guanosine 3',5'-bis(diphosphate)  (cytosol)
   Genes: ZMO1_ZMO0403

119. Guanosine-3',5'-bis(diphosphate) 3'-diphosphatase, EC 3.1.7.2
   H2O + Guanosine 3',5'-bis(diphosphate) => GDP + Diphosphate  (cytosol)
   Genes: ZMO1_ZMO0086

120. Guanosine 3'-diphosphate 5'-triphosphate 3'-diphosphatase, EC 3.1.7.2
   Guanosine 3'-diphosphate 5'-triphosphate + H2O => Diphosphate + GTP  (cytosol)
   Genes: ZMO1_ZMO0086

121. Nicotinamidase, EC 3.5.1.19
   Nicotinamide + H2O => Ammonium + Nicotinate  (cytosol)
   Genes: ZMO1_ZMO0758

122. Nicotinic acid mononucleotide pyrophosphorylase, EC 6.3.4.21
   ATP + H2O + 5-Phospho-alpha-D-ribose 1-diphosphate + Nicotinate => ADP + Phosphate + Diphosphate + Nicotinate D-ribonucleotide  (cytosol)

123. Acyl-carrier protein synthase, EC 2.7.8.7
   Apoprotein + CoA => H+ + Adenosine 3',5'-bisphosphate + Acyl carrier protein  (cytosol)
   Genes: ZMO1_ZMO1709

124. Aspartate 1-decarboxylase, EC 4.1.1.11, 4.1.1.15
   H+ + L-Aspartate => Beta-Alanine + CO2  (cytosol)
   Genes: ZMO1_ZMO1020

125. Pantothenate synthase, EC 6.3.2.1
   Beta-Alanine + ATP + (R)-Pantoate => H+ + (R)-Pantothenate + Diphosphate + AMP  (cytosol)
   Genes: ZMO1_ZMO1954

126. Pantothenate kinase, EC 2.7.1.33
   (R)-Pantothenate + ATP => H+ + ADP + D-4'-Phosphopantothenate  (cytosol)
   Genes: ZMO1_ZMO0040 or ZMO1_ZMO1867

127. Phosphopantothenate-cysteine ligase, EC 6.3.2.5
   CTP + L-Cysteine + D-4'-Phosphopantothenate => H+ + Diphosphate + CMP + N-((R)-4-Phosphopantothenoyl)-L-cysteine  (cytosol)
   Genes: ZMO1_ZMO1190

128. Phosphopantothenoylcysteine decarboxylase, EC 4.1.1.36
   H+ + N-((R)-4-Phosphopantothenoyl)-L-cysteine => Pantetheine 4'-phosphate + CO2  (cytosol)
   Genes: ZMO1_ZMO1190

129. Pantetheine-phosphate adenylyltransferase, EC 2.7.7.3
   H+ + Pantetheine 4'-phosphate + ATP => Diphosphate + Dephospho-CoA  (cytosol)
   Genes: ZMO1_ZMO0854 and ZMO1_ZMO0040

130. Dephospho-CoA kinase, EC 2.7.1.24
   ATP + Dephospho-CoA => H+ + ADP + CoA  (cytosol)
   Genes: ZMO1_ZMO0040

131. NAD synthase (nh3), EC 6.3.1.5, 6.3.5.1
   Ammonium + ATP + Deamino-NAD+ => H+ + NAD+ + Diphosphate + AMP  (cytosol)
   Genes: ZMO1_ZMO0899 and ZMO1_ZMO1267

132. Adenosyl cobinamide phosphate guanyltransferase, EC 2.7.7.62
   H+ + GTP + Adenosyl cobinamide phosphate => Adenosine-GDP-cobinamide + Diphosphate  (cytosol)
   Genes: ZMO1_ZMO0498

133. 3-methyl-2-oxobutanoate hydroxymethyltransferase, EC 2.1.2.11
   3-Methyl-2-oxobutanoate + 5,10-Methylenetetrahydrofolate + H2O => 5,6,7,8-Tetrahydrofolate + 2-Dehydropantoate  (cytosol)
   Genes: ZMO1_ZMO1952 or ZMO1_ZMO1970

134. 2-dehydropantoate 2-reductase, EC 1.1.1.169
   H+ + 2-Dehydropantoate + NADPH => NADP+ + (R)-Pantoate  (cytosol)
   Genes: ZMO1_ZMO1141

135. (L-seryl)adenylate synthase
   H+ + L-Serine + ATP <=> Diphosphate + L-seryl-AMP  (cytosol)
   Genes: ZMO1_ZMO0704

136. Chorismate pyruvate lyase, EC 4.1.3.40
   Chorismate => 4-Hydroxybenzoate + Pyruvate  (cytosol)
   Genes: ZMO1_ZMO0115

137. GTP cyclohydrolase I, EC 3.5.4.16
   H2O + GTP => H+ + 2-Amino-4-hydroxy-6-(erythro-1,2,3-trihydroxypropyl)dihydropteridine triphosphate + Formate  (cytosol)
   Genes: ZMO1_ZMO1698 or ZMO1_ZMO1229

138. Dihydroneopterin triphosphate pyrophosphatase, EC 3.6.1.67
   H2O + 2-Amino-4-hydroxy-6-(erythro-1,2,3-trihydroxypropyl)dihydropteridine triphosphate => H+ + Dihydroneopterin monophosphate + Diphosphate  (cytosol)
   Genes: ZMO1_ZMO1562

139. Dihydroneopterin monophosphate dephosphorylase, EC 3.6.1, 3.6.1.-
   Dihydroneopterin monophosphate + H2O => Phosphate + Dihydroneopterin  (cytosol)

140. Dihydroneopterin epimerase
   Dihydroneopterin <=> Dihydromonapterin  (cytosol)
   Genes: ZMO1_ZMO1059

141. Dihydromonapterin reductase
   H+ + Dihydromonapterin + NADPH => Tetrahydromonapterin + NADP+  (cytosol)
   Genes: ZMO1_ZMO1578 or ZMO1_ZMOp33x016 or ZMO1_ZMO0318 or ZMO1_ZMO0309 or ZMO1_ZMOp39x008

142. Dihydroneopterin aldolase reversible, EC 4.1.2.25
   Dihydroneopterin <=> 6-hydroxymethyl dihydropterin + Glycolaldehyde  (cytosol)

143. 6-hydroxymethyl-dihydropterin pyrophosphokinase, EC 2.7.6.3
   ATP + 6-hydroxymethyl dihydropterin => H+ + 6-hydroxymethyl-dihydropterin pyrophosphate + AMP  (cytosol)
   Genes: ZMO1_ZMO1647

144. Dihydroneopterin triphosphate 2'-epimerase, EC 5.1.99.
   2-Amino-4-hydroxy-6-(erythro-1,2,3-trihydroxypropyl)dihydropteridine triphosphate <=> Dihydromonapterin-triphosphate  (cytosol)
   Genes: ZMO1_ZMO1059

145. 6-carboxy-5,6,7,8-tetrahydropterin synthase, EC 4.1.2.50
   H2O + 2-Amino-4-hydroxy-6-(erythro-1,2,3-trihydroxypropyl)dihydropteridine triphosphate => H+ + Inorganic triphosphate + 6-carboxy-5,6,7,8-tetrahydropterin + Acetaldehyde  (cytosol)
   Genes: ZMO1_ZMO0818

146. Cob(I)alamin adenosyltransferase, EC 2.5.1.17
   H+ + Cob(I)alamin + ATP <=> Adenosylcobalamin + Inorganic triphosphate  (cytosol)
   Genes: ZMO1_ZMO1599 or ZMO1_ZMO1495

147. Cobinamide adenyltransferase, EC 2.5.1.17
   H+ + ATP + Cobinamide <=> Inorganic triphosphate + Adenosyl cobinamide  (cytosol)
   Genes: ZMO1_ZMO1599 or ZMO1_ZMO1495

148. L-aspartate oxidase, EC 1.5.99
   L-Aspartate + Fumarate => H+ + Iminoaspartate + Succinate  (cytosol)
   Genes: ZMO1_ZMO0144

149. Quinolinate synthase, EC 2.5.1.72
   Dihydroxyacetone phosphate + Iminoaspartate => Quinolinate + Phosphate + 2 H2O  (cytosol)
   Genes: ZMO1_ZMO1871

150. Nicotinate-nucleotide diphosphorylase (carboxylating), EC 2.4.2.19
   2 H+ + Quinolinate + 5-Phospho-alpha-D-ribose 1-diphosphate => Diphosphate + Nicotinate D-ribonucleotide + CO2  (cytosol)
   Genes: ZMO1_ZMO1870

151. L-aspartate oxidase
   L-Aspartate + Menaquinone 8 => H+ + Menaquinol 8 + Iminoaspartate  (cytosol)
   Genes: ZMO1_ZMO0144

152. L-aspartate oxidase, EC 1.4.3.16
   L-Aspartate + O2 => H+ + Hydrogen peroxide + Iminoaspartate  (cytosol)
   Genes: ZMO1_ZMO0144

153. Fe(III) reduction
   FADH2 + 2 Iron (Fe3+) => 2 H+ + 2 Fe2+ + FAD  (cytosol)

154. GDP diphosphokinase, EC 2.7.6.5
   ATP + GDP => H+ + Guanosine 3',5'-bis(diphosphate) + AMP  (cytosol)
   Genes: ZMO1_ZMO0086 or ZMO1_ZMO0086

155. Erythrose 4-phosphate dehydrogenase, EC 1.2.1.72
   NAD+ + D-Erythrose 4-phosphate + H2O <=> 2 H+ + NADH + 4-Phospho-D-erythronate  (cytosol)
   Genes: ZMO1_ZMO0177 or ZMO1_ZMO0177

156. Erythronate 4-phosphate (4per) dehydrogenase, EC 1.1.1.290
   NAD+ + 4-Phospho-D-erythronate <=> H+ + 2-Oxo-3-hydroxy-4-phosphobutanoate + NADH  (cytosol)
   Genes: ZMO1_ZMO1237 or ZMO1_ZMO1685

157. 4-amino-2-methyl-5-phosphomethylpyrimidine synthetase
   NAD+ + 5-amino-1-(5-phospho-D-ribosyl)imidazole + H2O => 3 H+ + 4-Amino-2-methyl-5-phosphomethylpyrimidine + NADH + 2 Formate  (cytosol)
   Genes: ZMO1_ZMO0172

158. FAD reductase, EC 1.5.1.30, 1.5.1.45
   H+ + NADPH + FAD => FADH2 + NADP+  (cytosol)
   Genes: ZMO1_ZMO0009 and ZMO1_ZMO0008

159. Glutathione hydralase (periplasmic), EC 3.4.19, 3.4.19.13
   H2O + Reduced glutathione => Cys Gly + L-Glutamate  (periplasm)
   Genes: ZMO1_ZMO1388

160. 2-Octaprenylphenol hydroxylase (anaerobic)
   NAD+ + 2 ATP + 2-Octaprenylphenol + 3 H2O => 3 H+ + 2 ADP + 2 Phosphate + 2-Octaprenyl-6-hydroxyphenol + NADH  (cytosol)

161. 2-octaprenyl-6-hydroxyphenol methylase, EC 2.1.1.222
   S-Adenosyl-L-methionine + 2-Octaprenyl-6-hydroxyphenol => H+ + S-Adenosyl-L-homocysteine + 2-Octaprenyl-6-methoxyphenol  (cytosol)
   Genes: ZMO1_ZMO1654

162. 2-octaprenyl-6-methoxyphenol hydroxylase (NADPH)
   H+ + O2 + 2-Octaprenyl-6-methoxyphenol + NADPH => NADP+ + H2O + 2-Octaprenyl-6-methoxy-1,4-benzoquinol  (cytosol)
   Genes: ZMO1_ZMO1703

163. 2-Octaprenyl-6-methoxy-benzoquinol methylase, EC 2.1.1.201
   S-Adenosyl-L-methionine + 2-Octaprenyl-6-methoxy-1,4-benzoquinol => H+ + S-Adenosyl-L-homocysteine + 2-Octaprenyl-3-methyl-6-methoxy- 1,4-benzoquinol  (cytosol)
   Genes: ZMO1_ZMO1188

164. 2-Octaprenyl-3-methyl-6-methoxy-1,4-benzoquinol hydroxylase (anaerobic)
   NAD+ + 2 ATP + 3 H2O + 2-Octaprenyl-3-methyl-6-methoxy- 1,4-benzoquinol => 3 H+ + 2 ADP + 2 Phosphate + 2-Octaprenyl-3-methyl-5-hydroxy-6-methoxy-1,4-benzoquinol + NADH  (cytosol)

165. 2-Octaprenyl-3-methyl-6-methoxy-1,4-benzoquinol hydroxylase (NADPHl)
   H+ + O2 + NADPH + 2-Octaprenyl-3-methyl-6-methoxy- 1,4-benzoquinol => NADP+ + 2-Octaprenyl-3-methyl-5-hydroxy-6-methoxy-1,4-benzoquinol + H2O  (cytosol)
   Genes: ZMO1_ZMO1703

166. Malonyl-CoA methyltransferase
   S-Adenosyl-L-methionine + Malonyl CoA => Malonyl-CoA methyl ester + S-Adenosyl-L-homocysteine  (cytosol)
   Genes: ZMO1_ZMO1915 or ZMO1_ZMO1748 or ZMO1_ZMO1188 or ZMO1_ZMO1654

167. 3-Oxo-glutaryl-[ACP] methyl ester synthase
   H+ + Malonyl-CoA methyl ester + Malonyl-[acyl-carrier protein] => 3-Oxo-glutaryl-[acyl-carrier protein] methyl ester + CoA + CO2  (cytosol)
   Genes: ZMO1_ZMO1899

168. 3-Oxo-glutaryl-[ACP] methyl ester reductase
   H+ + 3-Oxo-glutaryl-[acyl-carrier protein] methyl ester + NADPH => 3-Hydroxyglutaryl-[acyl-carrier protein] methyl ester + NADP+  (cytosol)
   Genes: ZMO1_ZMO0090 or ZMO1_ZMO0169 or ZMO1_ZMO0226 or ZMO1_ZMO0309 or ZMO1_ZMO0318 or ZMO1_ZMO0341 or ZMO1_ZMO0797 or ZMO1_ZMO1222 or ZMO1_ZMO1576 or ZMO1_ZMO1578 or ZMO1_ZMO1692 or ZMO1_ZMO1946 or ZMO1_ZMOp33x or ZMO1_ZMOp39x

169. 3-Oxo-glutaryl-[ACP] methyl ester dehydratase, EC 4.2.1.59
   3-Hydroxyglutaryl-[acyl-carrier protein] methyl ester => Enoylglutaryl-[acyl-carrier protein] methyl ester + H2O  (cytosol)
   Genes: ZMO1_ZMO1146

170. Enoylglutaryl-[ACP] methyl ester reductase, EC 1.3.1.10
   H+ + Enoylglutaryl-[acyl-carrier protein] methyl ester + NADPH => Glutaryl-[acyl-carrier protein] methyl ester + NADP+  (cytosol)
   Genes: ZMO1_ZMO1692

171. 3-Oxo-pimeloyl-[ACP] methyl ester synthase
   H+ + Glutaryl-[acyl-carrier protein] methyl ester + Malonyl-[acyl-carrier protein] => 3-Oxo-pimeloyl-[acyl-carrier protein] methyl ester + CO2 + Acyl carrier protein  (cytosol)
   Genes: ZMO1_ZMO1278

172. 3-Oxo-pimeloyl-[ACP] methyl ester reductase
   H+ + 3-Oxo-pimeloyl-[acyl-carrier protein] methyl ester + NADPH => 3-Hydroxypimeloyl-[acyl-carrier protein] methyl ester + NADP+  (cytosol)
   Genes: ZMO1_ZMO0090 or ZMO1_ZMO0169 or ZMO1_ZMO0226 or ZMO1_ZMO0309 or ZMO1_ZMO0318 or ZMO1_ZMO0341 or ZMO1_ZMO0797 or ZMO1_ZMO1222 or ZMO1_ZMO1576 or ZMO1_ZMO1578 or ZMO1_ZMO1692 or ZMO1_ZMO1946 or ZMO1_ZMOp33x or ZMO1_ZMOp39x

173. 3-Oxo-pimeloyl-[ACP] methyl ester dehydratase, EC 4.2.1.59
   3-Hydroxypimeloyl-[acyl-carrier protein] methyl ester => Enoylpimeloyl-[acyl-carrier protein] methyl ester + H2O  (cytosol)
   Genes: ZMO1_ZMO1146

174. Enoylpimeloyl-[ACP] methyl ester reductase, EC 1.3.1.10
   H+ + Enoylpimeloyl-[acyl-carrier protein] methyl ester + NADPH => Pimeloyl-[acyl-carrier protein] methyl ester + NADP+  (cytosol)
   Genes: ZMO1_ZMO1692

175. Pimeloyl-[ACP] methyl ester esterase, EC 3.1.1.85
   Pimeloyl-[acyl-carrier protein] methyl ester + H2O => Pimeloyl-[acyl-carrier protein] + Methanol  (cytosol)
   Genes: ZMO1_ZMO1466 or ZMO1_ZMO0053

176. 7-cyano-7-carbaguanine synthase, EC 6.3.4.20
   Ammonium + ATP + 7-deaza-7-carboxyguanine => 7-cyano-7-carbaguanine + H+ + ADP + Phosphate + H2O  (cytosol)
   Genes: ZMO1_ZMO1023

177. Tungsten bispterin guanine dinucleotide synthase (single GDP)
   H+ + Tungsten bispterin cofactor + GTP => Diphosphate + Tungsten bispterin cofactor mono-guanine dinucleotide  (cytosol)
   Genes: ZMO1_ZMO0498

178. Tungsten bispterin guanine dinucleotide synthase
   H+ + Tungsten bispterin cofactor mono-guanine dinucleotide + GTP => Tungsten bispterin cofactor guanine dinucleotide + Diphosphate  (cytosol)
   Genes: ZMO1_ZMO0498

179. Cyclic pyranopterin monophosphate synthase, EC 4.1.99.18
   H2O + GTP => Cyclic pyranopterin monophosphate + Diphosphate  (cytosol)
   Genes: ZMO1_ZMO0874 or ZMO1_ZMO1569

180. Lipoyl(octanoyl) transferase
   H+ + Octanoyl-ACP (n-C8:0ACP) => Octanoate (protein bound) + Acyl carrier protein  (cytosol)
   Genes: ZMO1_ZMO1302

181. Tyrosine lyase, EC 4.1.99.19
   L-Tyrosine + S-Adenosyl-L-methionine + NADPH => H+ + P-Cresol + L-Methionine + 5'-Deoxyadenosine + NADP+ + Dehydroglycine  (cytosol)
   Genes: ZMO1_ZMO0738

182. 2-Octaprenylphenol hydroxylase (NADPH)
   H+ + O2 + 2-Octaprenylphenol + NADPH => NADP+ + H2O + 2-Octaprenyl-6-hydroxyphenol  (cytosol)
   Genes: ZMO1_ZMO1703

183. Bis-molybdopterin guanine dinucleotide synthase (single GDP)
   H+ + Bis-molybdenum cofactor + GTP => Bis-molybdopterin mono-guanine dinucleotide + Diphosphate  (cytosol)
   Genes: ZMO1_ZMO0498

184. Bis-molybdopterin guanine dinucleotide synthase
   H+ + Bis-molybdopterin mono-guanine dinucleotide + GTP => Bis-molybdopterin guanine dinucleotide + Diphosphate  (cytosol)
   Genes: ZMO1_ZMO0498

185. thiamine kinase, EC 2.7.1.89
   ATP + Thiamin => H+ + ADP + Thiamin monophosphate  (cytosol) Closed in the default model.